One subsystem of AGORA2 Campylobacter jejuni jejuni NCTC 11168, a genome-scale metabolic model of Campylobacter jejuni jejuni NCTC 11168, version 2.01: 19 reactions and 9 genes.

- 2-Demethylmenaquinone 8 + S-Adenosyl-L-methionine <=> S-Adenosyl-L-homocysteine + H+ + Menaquinone 8 in the cytosol. S-adenosylmethione:2-demthylmenaquinone methyltransferase (menaquinone 8), encoded by 192222.6.316.peg.
- S-Adenosyl-L-methionine + Demethylphylloquinone <=> S-Adenosyl-L-homocysteine + H+ + phylloquinone in the cytosol. 2-heptaprenyl-1,4-naphthoquinone methyltransferase (EC 2.1.1.163) (EC 2.1.1.-), encoded by 192222.29.peg.313.
- chorismate => 3-[(1-Carboxyvinyl)oxy]benzoate + H2O in the cytosol. Chorismate dehydratase, encoded by 192222.6.1267.peg.
- 3-[(1-Carboxyvinyl)oxy]benzoate + S-Adenosyl-L-methionine + H2O => 6-Amino-6-deoxyfutalosine + Bicarbonate + L-methionine in the cytosol. Aminodeoxyfutalosine synthase, encoded by 192222.6.1349.peg.
- 6-Amino-6-deoxyfutalosine + H2O => Futalosinate + Ammonium in the cytosol. Aminodeoxyfutalosine deaminase, encoded by 192222.6.115.peg.
- Futalosinate + H2O => Dehypoxanthine futalosinate + Hypoxanthine in the cytosol. Futalosine hydrolase, encoded by 192222.6.115.peg.
- S-Adenosyl-L-methionine + Dehypoxanthine futalosinate => Cyclic dehypoxanthine futalosine + 5-Deoxyadenosine + H+ + L-methionine in the cytosol. Dehypoxanthine futalosine:S-adenosyl-L-methionine oxidoreductase (cyclizing), encoded by 192222.6.454.peg.
- Cyclic dehypoxanthine futalosine => 1,4-dihydroxy-6-naphthoate + D-Glyceraldehyde in the cytosol. 1,4-dihydroxy-6-naphthoate synthase (predicted reaction), encoded by 192222.6.1649.peg.
- 1,4-dihydroxy-6-naphthoate + H+ + all-trans-Octaprenyl diphosphate => 2-Demethylmenaquinol 8 + CO2 + Diphosphate in the cytosol. 1,4-dihydroxy-6-naphthoate octaprenyltransferase (predicted reaction), encoded by 192222.6.162.peg or 192222.6.538.peg.
- 6-Amino-6-deoxyfutalosine + H2O => Adenine + Dehypoxanthine futalosinate + H+ in the cytosol. Aminodeoxyfutalosine nucleosidase, encoded by 192222.6.115.peg.
- chorismate => 4-hydroxybenzoate + Pyruvate in the cytosol. Chorismate pyruvate lyase (EC 4.1.3.40), no gene assigned.
- 4-hydroxybenzoate + all-trans-Octaprenyl diphosphate => 3-Octaprenyl-4-hydroxybenzoate + Diphosphate in the cytosol. Hydroxybenzoate octaprenyltransferase (EC 2.5.1.39), no gene assigned.
- 3-Octaprenyl-4-hydroxybenzoate + H+ => 2-Octaprenylphenol + CO2 in the cytosol. Octaprenyl-hydroxybenzoate decarboxylase (EC 4.1.1.-), no gene assigned.
- 2-Octaprenylphenol + 2 ATP + 3 H2O + NAD+ => 2-Octaprenyl-6-hydroxyphenol + 2 ADP + 3 H+ + NADH + 2 phosphate in the cytosol. 2-Octaprenylphenol hydroxylase (anaerobic), no gene assigned.
- 2-Octaprenyl-6-hydroxyphenol + S-Adenosyl-L-methionine => 2-Octaprenyl-6-methoxyphenol + S-Adenosyl-L-homocysteine + H+ in the cytosol. 2-octaprenyl-6-hydroxyphenol methylase (EC 2.1.1.222, 2.1.1.64), no gene assigned.
- 2-Octaprenyl-6-methoxyphenol + 2 ATP + 3 H2O + NAD+ => 2-Octaprenyl-6-methoxy-1,4-benzoquinol + 2 ADP + 3 H+ + NADH + 2 phosphate in the cytosol. 2-octaprenyl-6-methoxyphenol hydroxylase (anaerobic) (EC 1.14.13.-), no gene assigned.
- 2-Octaprenyl-6-methoxy-1,4-benzoquinol + S-Adenosyl-L-methionine => 2-Octaprenyl-3-methyl-6-methoxy- 1,4-benzoquinol + S-Adenosyl-L-homocysteine + H+ in the cytosol. 2-Octaprenyl-6-methoxy-benzoquinol methylase (EC 2.1.1.201), no gene assigned.
- 2-Octaprenyl-3-methyl-6-methoxy- 1,4-benzoquinol + 2 ATP + 3 H2O + NAD+ => 2-Octaprenyl-3-methyl-5-hydroxy-6-methoxy-1,4-benzoquinol + 2 ADP + 3 H+ + NADH + 2 phosphate in the cytosol. 2-Octaprenyl-3-methyl-6-methoxy-1,4-benzoquinol hydroxylase (anaerobic) (EC 1.14.13.-), no gene assigned.
- 2-Octaprenyl-3-methyl-5-hydroxy-6-methoxy-1,4-benzoquinol + S-Adenosyl-L-methionine => S-Adenosyl-L-homocysteine + H+ + Ubiquinol-8 in the cytosol. 3-Dimethylubiquinonol 3-methyltransferase (EC 2.1.1.64), no gene assigned.

Genes: 192222.6.115.peg, 192222.6.1349.peg, 192222.6.316.peg, 192222.6.1267.peg, 192222.6.162.peg, 192222.6.538.peg, 192222.6.1649.peg, 192222.6.454.peg, 192222.29.peg.313

Subsystem: Ubiquinone and other terpenoid-quinone biosynthesis